Aspartate Metabolism (PW394693)

Organism: Veillonella atypica ACS-049-V-Sch6
Category: Metabolic
Propagated by homology from PW000787

Summary:
Aspartate is synthesized from and broken down to oxaloacetate, a TCA cycle intermediate, via a reversible transamination reaction with glutamate. This reaction is catalyzed by the aminotransferase AspC or TyrB. Aspartate is a component of proteins and is involved in many biosyntheses pathways like NAD biosynthesis and beta-alanine metabolism. Aspartate can also be synthesized from fumaric acid through an aspartate ammonia lyase. Aspartate also participates in the synthesis of L-asparagine through two different methods, either through aspartate ammonia ligase or asparagine synthetase B. Aspartate is also a precursor of fumaric acid. Again it has two possible ways of synthesizing it. First set of reactions follows an adenylo succinate synthetase that yields adenylsuccinic acid and then adenylosuccinate lyase in turns leads to fumaric acid. The second way is through argininosuccinate synthase that yields argininosuccinic acid and then argininosuccinate lyase in turns leads to fumaric acid.